One subsystem of iMS837_ALA_glucose (SBGlab/GEM-Synechococcus-elongatus-PCC-7942-iMS837), a genome-scale metabolic model of Synechococcus elongatus PCC 7942 = FACHB-805: 4 reactions and 5 genes.
The model file names no subsystems; reactions are grouped by the subsystem or pathway that their identifiers have in BiGG, VMH, KEGG or MetaCyc, so a group may be only a fragment of its pathway.

reaction | equation | compartment | EC | gene rule | PMID
Precorrin-3B synthase | Oxygen + NADH + H+ + Precorrin 3A -> H2O + Precorrin 3B + NAD+ | cytosol | - | Synpcc7942_1851 | -
Precorrin-8X methylmutase | H+ + Precorrin 8X <-> Hydrogenobyrinate | cytosol | 5.4.99.61 | Synpcc7942_1852 | -
Hydrogenobyrinic acid a,c-diamide synthase | Hydrogenobyrinate + 2 H2O + 2 L-Glutamine + 2 ATP -> Hydrogenobyrinate a,c diamide + 2 Orthophosphate + 2 ADP + 2 H+ + 2 L-Glutamate | cytosol | - | Synpcc7942_1855 | -
Siroheme synthsis | Fe2+ + 2 S-Adenosyl-L-methionine + NAD+ + Uroporphyrinogen III -> 2 S-Adenosyl-L-homocysteine + NADH + 5 H+ + siroheme | cytosol | - | Synpcc7942_2610 and Synpcc7942_2611 | -

Genes: Synpcc7942_1851, Synpcc7942_1855, Synpcc7942_1852, Synpcc7942_2610, Synpcc7942_2611

Subsystem: Cofactor biosynthesis: Vitamin B12